Y7 (cnapy-org/metabolic-pathway-maps): Reactions with no subsystem (part 4 of 11)
Organism: an organism or community that the file does not name
2210 reactions.

684. MLCL (1-18:1, 2-16:1, 4-16:1):PC (1-18:1, 2-18:1) acyltransferase, mitochondrial membrane (r_2771)
   monolysocardiolipin (1-18:1, 2-16:1, 4-16:1) + phosphatidylcholine (1-18:1, 2-18:1) <=> cardiolipin (1-18:1, 2-16:1, 3-18:1, 4-16:1) + 1-acylglycerophosphocholine (18:1)  (mitochondrial membrane)

685. MLCL (1-18:1, 2-16:1, 4-16:1):PC (1-18:0, 2-18:1) acyltransferase, mitochondrial membrane (r_2770)
   monolysocardiolipin (1-18:1, 2-16:1, 4-16:1) + phosphatidylcholine (1-18:0, 2-18:1) <=> cardiolipin (1-18:1, 2-16:1, 3-18:1, 4-16:1) + 1-acylglycerophosphocholine (18:0)  (mitochondrial membrane)

686. MLCL (1-16:0, 2-16:1, 4-18:1):PC (1-18:0, 2-18:1) acyltransferase, mitochondrial membrane (r_2730)
   monolysocardiolipin (1-16:0, 2-16:1, 4-18:1) + phosphatidylcholine (1-18:0, 2-18:1) <=> 1-acylglycerophosphocholine (18:0) + cardiolipin (1-16:0, 2-16:1, 3-18:1, 4-18:1)  (mitochondrial membrane)

687. MLCL (2-16:1, 3-16:1, 4-18:1):PC (1-18:0, 2-16:1) acyltransferase, mitochondrial membrane (r_2662)
   monolysocardiolipin (2-16:1, 3-16:1, 4-18:1) + phosphatidylcholine (1-18:0, 2-16:1) <=> cardiolipin (1-16:1, 2-16:1, 3-16:1, 4-18:1) + 1-acylglycerophosphocholine (18:0)  (mitochondrial membrane)

688. MLCL (2-16:1, 3-16:1, 4-18:1):PC (1-16:1, 2-16:1) acyltransferase, mitochondrial membrane (r_2661)
   monolysocardiolipin (2-16:1, 3-16:1, 4-18:1) + phosphatidylcholine (1-16:1, 2-16:1) <=> cardiolipin (1-16:1, 2-16:1, 3-16:1, 4-18:1) + 1-acylglycerophosphocholine (16:1)  (mitochondrial membrane)

689. MLCL (2-16:1, 3-16:1, 4-18:1):PC (1-16:0, 2-16:1) acyltransferase, mitochondrial membrane (r_2660)
   monolysocardiolipin (2-16:1, 3-16:1, 4-18:1) + phosphatidylcholine (1-16:0, 2-16:1) <=> cardiolipin (1-16:1, 2-16:1, 3-16:1, 4-18:1) + 1-acylglycerophosphocholine (16:0)  (mitochondrial membrane)

690. MLCL (2-16:1, 3-16:1, 4-18:1):PC (1-18:1, 2-16:1) acyltransferase, mitochondrial membrane (r_2663)
   monolysocardiolipin (2-16:1, 3-16:1, 4-18:1) + phosphatidylcholine (1-18:1, 2-16:1) <=> cardiolipin (1-16:1, 2-16:1, 3-16:1, 4-18:1) + 1-acylglycerophosphocholine (18:1)  (mitochondrial membrane)

691. MLCL (1-16:1, 2-16:1, 4-18:1):PC (1-16:0, 2-16:1) acyltransferase, mitochondrial membrane (r_2740)
   monolysocardiolipin (1-16:1, 2-16:1, 4-18:1) + phosphatidylcholine (1-16:0, 2-16:1) <=> cardiolipin (1-16:1, 2-16:1, 3-16:1, 4-18:1) + 1-acylglycerophosphocholine (16:0)  (mitochondrial membrane)

692. MLCL (1-16:1, 2-16:1, 4-18:1):PC (1-18:1, 2-16:1) acyltransferase, mitochondrial membrane (r_2743)
   monolysocardiolipin (1-16:1, 2-16:1, 4-18:1) + phosphatidylcholine (1-18:1, 2-16:1) <=> cardiolipin (1-16:1, 2-16:1, 3-16:1, 4-18:1) + 1-acylglycerophosphocholine (18:1)  (mitochondrial membrane)

693. MLCL (1-16:1, 2-16:1, 4-18:1):PC (1-18:0, 2-16:1) acyltransferase, mitochondrial membrane (r_2742)
   monolysocardiolipin (1-16:1, 2-16:1, 4-18:1) + phosphatidylcholine (1-18:0, 2-16:1) <=> cardiolipin (1-16:1, 2-16:1, 3-16:1, 4-18:1) + 1-acylglycerophosphocholine (18:0)  (mitochondrial membrane)

694. MLCL (1-16:1, 2-16:1, 4-18:1):PC (1-16:1, 2-16:1) acyltransferase, mitochondrial membrane (r_2741)
   monolysocardiolipin (1-16:1, 2-16:1, 4-18:1) + phosphatidylcholine (1-16:1, 2-16:1) <=> cardiolipin (1-16:1, 2-16:1, 3-16:1, 4-18:1) + 1-acylglycerophosphocholine (16:1)  (mitochondrial membrane)

695. MLCL (1-16:0, 2-16:1, 4-18:1):PC (1-16:1, 2-18:1) acyltransferase, mitochondrial membrane (r_2729)
   monolysocardiolipin (1-16:0, 2-16:1, 4-18:1) + phosphatidylcholine (1-16:1, 2-18:1) <=> 1-acylglycerophosphocholine (16:1) + cardiolipin (1-16:0, 2-16:1, 3-18:1, 4-18:1)  (mitochondrial membrane)

696. MLCL (2-16:1, 3-18:0, 4-16:1):PC (1-16:1, 2-18:1) acyltransferase, mitochondrial membrane (r_2641)
   monolysocardiolipin (2-16:1, 3-18:0, 4-16:1) + phosphatidylcholine (1-16:1, 2-18:1) <=> cardiolipin (1-18:1, 2-16:1, 3-18:0, 4-16:1) + 1-acylglycerophosphocholine (16:1)  (mitochondrial membrane)

697. MLCL (2-16:1, 3-18:0, 4-16:1):PC (1-18:1, 2-18:1) acyltransferase, mitochondrial membrane (r_2643)
   monolysocardiolipin (2-16:1, 3-18:0, 4-16:1) + phosphatidylcholine (1-18:1, 2-18:1) <=> cardiolipin (1-18:1, 2-16:1, 3-18:0, 4-16:1) + 1-acylglycerophosphocholine (18:1)  (mitochondrial membrane)

698. MLCL (2-16:1, 3-18:0, 4-16:1):PC (1-16:0, 2-18:1) acyltransferase, mitochondrial membrane (r_2640)
   monolysocardiolipin (2-16:1, 3-18:0, 4-16:1) + phosphatidylcholine (1-16:0, 2-18:1) <=> cardiolipin (1-18:1, 2-16:1, 3-18:0, 4-16:1) + 1-acylglycerophosphocholine (16:0)  (mitochondrial membrane)

699. CL (1-18:1, 2-16:1, 3-18:0, 4-16:1) phospholipase (3-position), mitochondrial membrane (r_2612)
   H2O + cardiolipin (1-18:1, 2-16:1, 3-18:0, 4-16:1) => H+ + stearate + monolysocardiolipin (1-18:1, 2-16:1, 4-16:1)  (mitochondrial membrane)

700. MLCL (1-18:1, 2-16:1, 4-16:1):PC (1-16:1, 2-16:1) acyltransferase, mitochondrial membrane (r_2765)
   monolysocardiolipin (1-18:1, 2-16:1, 4-16:1) + phosphatidylcholine (1-16:1, 2-16:1) <=> cardiolipin (1-18:1, 2-16:1, 3-16:1, 4-16:1) + 1-acylglycerophosphocholine (16:1)  (mitochondrial membrane)

701. MLCL (2-16:1, 3-16:1, 4-16:1):PC (1-16:1, 2-18:1) acyltransferase, mitochondrial membrane (r_2633)
   monolysocardiolipin (2-16:1, 3-16:1, 4-16:1) + phosphatidylcholine (1-16:1, 2-18:1) <=> cardiolipin (1-18:1, 2-16:1, 3-16:1, 4-16:1) + 1-acylglycerophosphocholine (16:1)  (mitochondrial membrane)

702. MLCL (2-16:1, 3-16:1, 4-16:1):PC (1-16:0, 2-18:1) acyltransferase, mitochondrial membrane (r_2632)
   monolysocardiolipin (2-16:1, 3-16:1, 4-16:1) + phosphatidylcholine (1-16:0, 2-18:1) <=> cardiolipin (1-18:1, 2-16:1, 3-16:1, 4-16:1) + 1-acylglycerophosphocholine (16:0)  (mitochondrial membrane)

703. MLCL (2-16:1, 3-16:1, 4-16:1):PC (1-18:0, 2-18:1) acyltransferase, mitochondrial membrane (r_2634)
   monolysocardiolipin (2-16:1, 3-16:1, 4-16:1) + phosphatidylcholine (1-18:0, 2-18:1) <=> cardiolipin (1-18:1, 2-16:1, 3-16:1, 4-16:1) + 1-acylglycerophosphocholine (18:0)  (mitochondrial membrane)

704. MLCL (2-16:1, 3-16:1, 4-16:1):PC (1-18:1, 2-18:1) acyltransferase, mitochondrial membrane (r_2635)
   monolysocardiolipin (2-16:1, 3-16:1, 4-16:1) + phosphatidylcholine (1-18:1, 2-18:1) <=> cardiolipin (1-18:1, 2-16:1, 3-16:1, 4-16:1) + 1-acylglycerophosphocholine (18:1)  (mitochondrial membrane)

705. MLCL (1-18:1, 2-16:1, 4-16:1):PC (1-16:0, 2-16:1) acyltransferase, mitochondrial membrane (r_2764)
   monolysocardiolipin (1-18:1, 2-16:1, 4-16:1) + phosphatidylcholine (1-16:0, 2-16:1) <=> cardiolipin (1-18:1, 2-16:1, 3-16:1, 4-16:1) + 1-acylglycerophosphocholine (16:0)  (mitochondrial membrane)

706. MLCL (1-18:1, 2-16:1, 4-16:1):PC (1-18:0, 2-16:1) acyltransferase, mitochondrial membrane (r_2766)
   monolysocardiolipin (1-18:1, 2-16:1, 4-16:1) + phosphatidylcholine (1-18:0, 2-16:1) <=> cardiolipin (1-18:1, 2-16:1, 3-16:1, 4-16:1) + 1-acylglycerophosphocholine (18:0)  (mitochondrial membrane)

707. MLCL (1-18:1, 2-16:1, 4-16:1):PC (1-18:1, 2-16:1) acyltransferase, mitochondrial membrane (r_2767)
   monolysocardiolipin (1-18:1, 2-16:1, 4-16:1) + phosphatidylcholine (1-18:1, 2-16:1) <=> cardiolipin (1-18:1, 2-16:1, 3-16:1, 4-16:1) + 1-acylglycerophosphocholine (18:1)  (mitochondrial membrane)

708. lysoPC acyltransferase (1-18:1, 2-16:1), mitochondrial membrane (r_2818)
   1-acylglycerophosphocholine (18:1) + palmitoleoyl-CoA => phosphatidylcholine (1-18:1, 2-16:1) + CoA  (mitochondrial membrane)

709. MLCL (2-18:1, 3-16:1, 4-16:1):PC (1-18:1, 2-16:1) acyltransferase, mitochondrial membrane (r_2679)
   monolysocardiolipin (2-18:1, 3-16:1, 4-16:1) + phosphatidylcholine (1-18:1, 2-16:1) <=> cardiolipin (1-16:1, 2-18:1, 3-16:1, 4-16:1) + 1-acylglycerophosphocholine (18:1)  (mitochondrial membrane)

710. MLCL (2-18:1, 3-16:1, 4-16:1):PC (1-16:0, 2-16:1) acyltransferase, mitochondrial membrane (r_2676)
   monolysocardiolipin (2-18:1, 3-16:1, 4-16:1) + phosphatidylcholine (1-16:0, 2-16:1) <=> cardiolipin (1-16:1, 2-18:1, 3-16:1, 4-16:1) + 1-acylglycerophosphocholine (16:0)  (mitochondrial membrane)

711. MLCL (2-18:1, 3-16:1, 4-16:1):PC (1-16:1, 2-16:1) acyltransferase, mitochondrial membrane (r_2677)
   monolysocardiolipin (2-18:1, 3-16:1, 4-16:1) + phosphatidylcholine (1-16:1, 2-16:1) <=> cardiolipin (1-16:1, 2-18:1, 3-16:1, 4-16:1) + 1-acylglycerophosphocholine (16:1)  (mitochondrial membrane)

712. MLCL (2-18:1, 3-16:1, 4-16:1):PC (1-18:0, 2-16:1) acyltransferase, mitochondrial membrane (r_2678)
   monolysocardiolipin (2-18:1, 3-16:1, 4-16:1) + phosphatidylcholine (1-18:0, 2-16:1) <=> cardiolipin (1-16:1, 2-18:1, 3-16:1, 4-16:1) + 1-acylglycerophosphocholine (18:0)  (mitochondrial membrane)

713. MLCL (1-16:1, 2-18:1, 4-16:1):PC (1-16:1, 2-16:1) acyltransferase, mitochondrial membrane (r_2797)
   monolysocardiolipin (1-16:1, 2-18:1, 4-16:1) + phosphatidylcholine (1-16:1, 2-16:1) <=> cardiolipin (1-16:1, 2-18:1, 3-16:1, 4-16:1) + 1-acylglycerophosphocholine (16:1)  (mitochondrial membrane)

714. MLCL (1-16:1, 2-18:1, 4-16:1):PC (1-16:0, 2-16:1) acyltransferase, mitochondrial membrane (r_2796)
   monolysocardiolipin (1-16:1, 2-18:1, 4-16:1) + phosphatidylcholine (1-16:0, 2-16:1) <=> cardiolipin (1-16:1, 2-18:1, 3-16:1, 4-16:1) + 1-acylglycerophosphocholine (16:0)  (mitochondrial membrane)

715. MLCL (1-16:1, 2-18:1, 4-16:1):PC (1-18:1, 2-16:1) acyltransferase, mitochondrial membrane (r_2799)
   monolysocardiolipin (1-16:1, 2-18:1, 4-16:1) + phosphatidylcholine (1-18:1, 2-16:1) <=> cardiolipin (1-16:1, 2-18:1, 3-16:1, 4-16:1) + 1-acylglycerophosphocholine (18:1)  (mitochondrial membrane)

716. MLCL (1-16:1, 2-18:1, 4-16:1):PC (1-18:0, 2-16:1) acyltransferase, mitochondrial membrane (r_2798)
   monolysocardiolipin (1-16:1, 2-18:1, 4-16:1) + phosphatidylcholine (1-18:0, 2-16:1) <=> cardiolipin (1-16:1, 2-18:1, 3-16:1, 4-16:1) + 1-acylglycerophosphocholine (18:0)  (mitochondrial membrane)

717. MLCL (2-18:1, 3-18:1, 4-16:1):PC (1-18:0, 2-18:1) acyltransferase, mitochondrial membrane (r_2698)
   monolysocardiolipin (2-18:1, 3-18:1, 4-16:1) + phosphatidylcholine (1-18:0, 2-18:1) <=> 1-acylglycerophosphocholine (18:0) + cardiolipin (1-18:1, 2-18:1, 3-18:1, 4-16:1)  (mitochondrial membrane)

718. MLCL (2-18:1, 3-18:0, 4-16:1):PC (1-18:0, 2-18:1) acyltransferase, mitochondrial membrane (r_2690)
   monolysocardiolipin (2-18:1, 3-18:0, 4-16:1) + phosphatidylcholine (1-18:0, 2-18:1) <=> 1-acylglycerophosphocholine (18:0) + cardiolipin (1-18:1, 2-18:1, 3-18:0, 4-16:1)  (mitochondrial membrane)

719. MLCL (2-18:1, 3-16:0, 4-16:1):PC (1-18:0, 2-18:1) acyltransferase, mitochondrial membrane (r_2674)
   monolysocardiolipin (2-18:1, 3-16:0, 4-16:1) + phosphatidylcholine (1-18:0, 2-18:1) <=> 1-acylglycerophosphocholine (18:0) + cardiolipin (1-18:1, 2-18:1, 3-16:0, 4-16:1)  (mitochondrial membrane)

720. MLCL (2-18:1, 3-16:1, 4-16:1):PC (1-18:0, 2-18:1) acyltransferase, mitochondrial membrane (r_2682)
   monolysocardiolipin (2-18:1, 3-16:1, 4-16:1) + phosphatidylcholine (1-18:0, 2-18:1) <=> 1-acylglycerophosphocholine (18:0) + cardiolipin (1-18:1, 2-18:1, 3-16:1, 4-16:1)  (mitochondrial membrane)

721. MLCL (2-18:1, 3-18:0, 4-16:1):PC (1-18:0, 2-16:1) acyltransferase, mitochondrial membrane (r_2686)
   monolysocardiolipin (2-18:1, 3-18:0, 4-16:1) + phosphatidylcholine (1-18:0, 2-16:1) <=> cardiolipin (1-16:1, 2-18:1, 3-18:0, 4-16:1) + 1-acylglycerophosphocholine (18:0)  (mitochondrial membrane)

722. MLCL (2-18:1, 3-18:0, 4-16:1):PC (1-18:1, 2-16:1) acyltransferase, mitochondrial membrane (r_2687)
   monolysocardiolipin (2-18:1, 3-18:0, 4-16:1) + phosphatidylcholine (1-18:1, 2-16:1) <=> cardiolipin (1-16:1, 2-18:1, 3-18:0, 4-16:1) + 1-acylglycerophosphocholine (18:1)  (mitochondrial membrane)

723. MLCL (2-18:1, 3-18:0, 4-16:1):PC (1-16:1, 2-16:1) acyltransferase, mitochondrial membrane (r_2685)
   monolysocardiolipin (2-18:1, 3-18:0, 4-16:1) + phosphatidylcholine (1-16:1, 2-16:1) <=> cardiolipin (1-16:1, 2-18:1, 3-18:0, 4-16:1) + 1-acylglycerophosphocholine (16:1)  (mitochondrial membrane)

724. MLCL (2-18:1, 3-18:0, 4-16:1):PC (1-16:0, 2-16:1) acyltransferase, mitochondrial membrane (r_2684)
   monolysocardiolipin (2-18:1, 3-18:0, 4-16:1) + phosphatidylcholine (1-16:0, 2-16:1) <=> cardiolipin (1-16:1, 2-18:1, 3-18:0, 4-16:1) + 1-acylglycerophosphocholine (16:0)  (mitochondrial membrane)

725. CL (1-16:1, 2-18:1, 3-18:0, 4-16:1) phospholipase (3-position), mitochondrial membrane (r_2618)
   H2O + cardiolipin (1-16:1, 2-18:1, 3-18:0, 4-16:1) => H+ + stearate + monolysocardiolipin (1-16:1, 2-18:1, 4-16:1)  (mitochondrial membrane)

726. lysoPC acyltransferase (1-16:0, 2-18:1), mitochondrial membrane (r_2813)
   1-acylglycerophosphocholine (16:0) + oleoyl-CoA => phosphatidylcholine (1-16:0, 2-18:1) + CoA  (mitochondrial membrane)

727. MLCL (1-16:0, 2-16:1, 4-18:1):PC (1-16:0, 2-18:1) acyltransferase, mitochondrial membrane (r_2728)
   monolysocardiolipin (1-16:0, 2-16:1, 4-18:1) + phosphatidylcholine (1-16:0, 2-18:1) <=> 1-acylglycerophosphocholine (16:0) + cardiolipin (1-16:0, 2-16:1, 3-18:1, 4-18:1)  (mitochondrial membrane)

728. MLCL (1-16:0, 2-18:1, 4-18:1):PC (1-16:0, 2-18:1) acyltransferase, mitochondrial membrane (r_2792)
   monolysocardiolipin (1-16:0, 2-18:1, 4-18:1) + phosphatidylcholine (1-16:0, 2-18:1) <=> 1-acylglycerophosphocholine (16:0) + cardiolipin (1-16:0, 2-18:1, 3-18:1, 4-18:1)  (mitochondrial membrane)

729. MLCL (1-16:1, 2-18:1, 4-18:1):PC (1-16:0, 2-18:1) acyltransferase, mitochondrial membrane (r_2808)
   monolysocardiolipin (1-16:1, 2-18:1, 4-18:1) + phosphatidylcholine (1-16:0, 2-18:1) <=> 1-acylglycerophosphocholine (16:0) + cardiolipin (1-16:1, 2-18:1, 3-18:1, 4-18:1)  (mitochondrial membrane)

730. MLCL (1-18:0, 2-16:1, 4-16:1):PC (1-16:0, 2-18:1) acyltransferase, mitochondrial membrane (r_2752)
   monolysocardiolipin (1-18:0, 2-16:1, 4-16:1) + phosphatidylcholine (1-16:0, 2-18:1) <=> cardiolipin (1-18:0, 2-16:1, 3-18:1, 4-16:1) + 1-acylglycerophosphocholine (16:0)  (mitochondrial membrane)

731. CL (1-18:0, 2-16:1, 3-18:1, 4-16:1) phospholipase (1-position), mitochondrial membrane (r_2593)
   H2O + cardiolipin (1-18:0, 2-16:1, 3-18:1, 4-16:1) => H+ + monolysocardiolipin (2-16:1, 3-18:1, 4-16:1) + stearate  (mitochondrial membrane)

732. MLCL (1-18:0, 2-16:1, 4-16:1):PC (1-16:1, 2-18:1) acyltransferase, mitochondrial membrane (r_2753)
   monolysocardiolipin (1-18:0, 2-16:1, 4-16:1) + phosphatidylcholine (1-16:1, 2-18:1) <=> cardiolipin (1-18:0, 2-16:1, 3-18:1, 4-16:1) + 1-acylglycerophosphocholine (16:1)  (mitochondrial membrane)

733. MLCL (1-18:0, 2-16:1, 4-16:1):PC (1-18:1, 2-18:1) acyltransferase, mitochondrial membrane (r_2755)
   monolysocardiolipin (1-18:0, 2-16:1, 4-16:1) + phosphatidylcholine (1-18:1, 2-18:1) <=> cardiolipin (1-18:0, 2-16:1, 3-18:1, 4-16:1) + 1-acylglycerophosphocholine (18:1)  (mitochondrial membrane)

734. MLCL (1-18:0, 2-16:1, 4-16:1):PC (1-18:0, 2-18:1) acyltransferase, mitochondrial membrane (r_2754)
   monolysocardiolipin (1-18:0, 2-16:1, 4-16:1) + phosphatidylcholine (1-18:0, 2-18:1) <=> cardiolipin (1-18:0, 2-16:1, 3-18:1, 4-16:1) + 1-acylglycerophosphocholine (18:0)  (mitochondrial membrane)

735. MLCL (2-16:1, 3-16:0, 4-18:1):PC (1-18:0, 2-16:1) acyltransferase, mitochondrial membrane (r_2654)
   monolysocardiolipin (2-16:1, 3-16:0, 4-18:1) + phosphatidylcholine (1-18:0, 2-16:1) <=> cardiolipin (1-16:1, 2-16:1, 3-16:0, 4-18:1) + 1-acylglycerophosphocholine (18:0)  (mitochondrial membrane)

736. MLCL (2-16:1, 3-16:0, 4-18:1):PC (1-16:0, 2-16:1) acyltransferase, mitochondrial membrane (r_2652)
   monolysocardiolipin (2-16:1, 3-16:0, 4-18:1) + phosphatidylcholine (1-16:0, 2-16:1) <=> cardiolipin (1-16:1, 2-16:1, 3-16:0, 4-18:1) + 1-acylglycerophosphocholine (16:0)  (mitochondrial membrane)

737. MLCL (2-16:1, 3-16:0, 4-18:1):PC (1-16:1, 2-16:1) acyltransferase, mitochondrial membrane (r_2653)
   monolysocardiolipin (2-16:1, 3-16:0, 4-18:1) + phosphatidylcholine (1-16:1, 2-16:1) <=> cardiolipin (1-16:1, 2-16:1, 3-16:0, 4-18:1) + 1-acylglycerophosphocholine (16:1)  (mitochondrial membrane)

738. MLCL (2-16:1, 3-16:0, 4-18:1):PC (1-18:1, 2-16:1) acyltransferase, mitochondrial membrane (r_2655)
   monolysocardiolipin (2-16:1, 3-16:0, 4-18:1) + phosphatidylcholine (1-18:1, 2-16:1) <=> cardiolipin (1-16:1, 2-16:1, 3-16:0, 4-18:1) + 1-acylglycerophosphocholine (18:1)  (mitochondrial membrane)

739. CL (1-16:1, 2-16:1, 3-16:0, 4-18:1) phospholipase (3-position), mitochondrial membrane (r_2607)
   H2O + cardiolipin (1-16:1, 2-16:1, 3-16:0, 4-18:1) => H+ + palmitate + monolysocardiolipin (1-16:1, 2-16:1, 4-18:1)  (mitochondrial membrane)

740. MLCL (1-16:1, 2-16:1, 4-18:1):PC (1-18:0, 2-18:1) acyltransferase, mitochondrial membrane (r_2746)
   monolysocardiolipin (1-16:1, 2-16:1, 4-18:1) + phosphatidylcholine (1-18:0, 2-18:1) <=> 1-acylglycerophosphocholine (18:0) + cardiolipin (1-16:1, 2-16:1, 3-18:1, 4-18:1)  (mitochondrial membrane)

741. MLCL (2-16:1, 3-16:0, 4-18:1):PC (1-18:0, 2-18:1) acyltransferase, mitochondrial membrane (r_2658)
   monolysocardiolipin (2-16:1, 3-16:0, 4-18:1) + phosphatidylcholine (1-18:0, 2-18:1) <=> cardiolipin (1-18:1, 2-16:1, 3-16:0, 4-18:1) + 1-acylglycerophosphocholine (18:0)  (mitochondrial membrane)

742. CL (1-18:1, 2-16:1, 3-16:0, 4-18:1) phospholipase (3-position), mitochondrial membrane (r_2613)
   H2O + cardiolipin (1-18:1, 2-16:1, 3-16:0, 4-18:1) => H+ + palmitate + monolysocardiolipin (1-18:1, 2-16:1, 4-18:1)  (mitochondrial membrane)

743. MLCL (1-18:1, 2-16:1, 4-18:1):PC (1-16:0, 2-18:1) acyltransferase, mitochondrial membrane (r_2776)
   monolysocardiolipin (1-18:1, 2-16:1, 4-18:1) + phosphatidylcholine (1-16:0, 2-18:1) <=> 1-acylglycerophosphocholine (16:0) + cardiolipin (1-18:1, 2-16:1, 3-18:1, 4-18:1)  (mitochondrial membrane)

744. MLCL (2-18:1, 3-18:1, 4-16:1):PC (1-16:0, 2-18:1) acyltransferase, mitochondrial membrane (r_2696)
   monolysocardiolipin (2-18:1, 3-18:1, 4-16:1) + phosphatidylcholine (1-16:0, 2-18:1) <=> 1-acylglycerophosphocholine (16:0) + cardiolipin (1-18:1, 2-18:1, 3-18:1, 4-16:1)  (mitochondrial membrane)

745. MLCL (2-18:1, 3-18:0, 4-16:1):PC (1-16:0, 2-18:1) acyltransferase, mitochondrial membrane (r_2688)
   monolysocardiolipin (2-18:1, 3-18:0, 4-16:1) + phosphatidylcholine (1-16:0, 2-18:1) <=> 1-acylglycerophosphocholine (16:0) + cardiolipin (1-18:1, 2-18:1, 3-18:0, 4-16:1)  (mitochondrial membrane)

746. MLCL (2-16:1, 3-16:0, 4-18:1):PC (1-16:0, 2-18:1) acyltransferase, mitochondrial membrane (r_2656)
   monolysocardiolipin (2-16:1, 3-16:0, 4-18:1) + phosphatidylcholine (1-16:0, 2-18:1) <=> cardiolipin (1-18:1, 2-16:1, 3-16:0, 4-18:1) + 1-acylglycerophosphocholine (16:0)  (mitochondrial membrane)

747. MLCL (2-16:1, 3-16:0, 4-18:1):PC (1-16:1, 2-18:1) acyltransferase, mitochondrial membrane (r_2657)
   monolysocardiolipin (2-16:1, 3-16:0, 4-18:1) + phosphatidylcholine (1-16:1, 2-18:1) <=> cardiolipin (1-18:1, 2-16:1, 3-16:0, 4-18:1) + 1-acylglycerophosphocholine (16:1)  (mitochondrial membrane)

748. MLCL (2-16:1, 3-16:0, 4-18:1):PC (1-18:1, 2-18:1) acyltransferase, mitochondrial membrane (r_2659)
   monolysocardiolipin (2-16:1, 3-16:0, 4-18:1) + phosphatidylcholine (1-18:1, 2-18:1) <=> cardiolipin (1-18:1, 2-16:1, 3-16:0, 4-18:1) + 1-acylglycerophosphocholine (18:1)  (mitochondrial membrane)

749. lysoPC acyltransferase (1-18:1, 2-18:1), mitochondrial membrane (r_2819)
   1-acylglycerophosphocholine (18:1) + oleoyl-CoA => phosphatidylcholine (1-18:1, 2-18:1) + CoA  (mitochondrial membrane)

750. MLCL (1-16:1, 2-18:1, 4-18:1):PC (1-18:1, 2-18:1) acyltransferase, mitochondrial membrane (r_2811)
   monolysocardiolipin (1-16:1, 2-18:1, 4-18:1) + phosphatidylcholine (1-18:1, 2-18:1) <=> 1-acylglycerophosphocholine (18:1) + cardiolipin (1-16:1, 2-18:1, 3-18:1, 4-18:1)  (mitochondrial membrane)

751. MLCL (1-16:0, 2-16:1, 4-18:1):PC (1-18:1, 2-18:1) acyltransferase, mitochondrial membrane (r_2731)
   monolysocardiolipin (1-16:0, 2-16:1, 4-18:1) + phosphatidylcholine (1-18:1, 2-18:1) <=> 1-acylglycerophosphocholine (18:1) + cardiolipin (1-16:0, 2-16:1, 3-18:1, 4-18:1)  (mitochondrial membrane)

752. MLCL (2-18:1, 3-18:1, 4-16:1):PC (1-18:1, 2-18:1) acyltransferase, mitochondrial membrane (r_2699)
   monolysocardiolipin (2-18:1, 3-18:1, 4-16:1) + phosphatidylcholine (1-18:1, 2-18:1) <=> 1-acylglycerophosphocholine (18:1) + cardiolipin (1-18:1, 2-18:1, 3-18:1, 4-16:1)  (mitochondrial membrane)

753. MLCL (2-18:1, 3-18:0, 4-16:1):PC (1-18:1, 2-18:1) acyltransferase, mitochondrial membrane (r_2691)
   monolysocardiolipin (2-18:1, 3-18:0, 4-16:1) + phosphatidylcholine (1-18:1, 2-18:1) <=> 1-acylglycerophosphocholine (18:1) + cardiolipin (1-18:1, 2-18:1, 3-18:0, 4-16:1)  (mitochondrial membrane)

754. MLCL (2-18:1, 3-16:1, 4-16:1):PC (1-18:1, 2-18:1) acyltransferase, mitochondrial membrane (r_2683)
   monolysocardiolipin (2-18:1, 3-16:1, 4-16:1) + phosphatidylcholine (1-18:1, 2-18:1) <=> 1-acylglycerophosphocholine (18:1) + cardiolipin (1-18:1, 2-18:1, 3-16:1, 4-16:1)  (mitochondrial membrane)

755. MLCL (1-16:0, 2-18:1, 4-16:1):PC (1-18:1, 2-16:1) acyltransferase, mitochondrial membrane (r_2783)
   monolysocardiolipin (1-16:0, 2-18:1, 4-16:1) + phosphatidylcholine (1-18:1, 2-16:1) <=> cardiolipin (1-16:0, 2-18:1, 3-16:1, 4-16:1) + 1-acylglycerophosphocholine (18:1)  (mitochondrial membrane)

756. CL (1-16:0, 2-18:1, 3-16:1, 4-16:1) phospholipase (1-position), mitochondrial membrane (r_2597)
   H2O + cardiolipin (1-16:0, 2-18:1, 3-16:1, 4-16:1) => H+ + palmitate + monolysocardiolipin (2-18:1, 3-16:1, 4-16:1)  (mitochondrial membrane)

757. MLCL (2-18:1, 3-16:1, 4-16:1):PC (1-16:1, 2-18:1) acyltransferase, mitochondrial membrane (r_2681)
   monolysocardiolipin (2-18:1, 3-16:1, 4-16:1) + phosphatidylcholine (1-16:1, 2-18:1) <=> 1-acylglycerophosphocholine (16:1) + cardiolipin (1-18:1, 2-18:1, 3-16:1, 4-16:1)  (mitochondrial membrane)

758. MLCL (2-18:1, 3-18:1, 4-16:1):PC (1-16:1, 2-18:1) acyltransferase, mitochondrial membrane (r_2697)
   monolysocardiolipin (2-18:1, 3-18:1, 4-16:1) + phosphatidylcholine (1-16:1, 2-18:1) <=> 1-acylglycerophosphocholine (16:1) + cardiolipin (1-18:1, 2-18:1, 3-18:1, 4-16:1)  (mitochondrial membrane)

759. MLCL (2-18:1, 3-18:0, 4-16:1):PC (1-16:1, 2-18:1) acyltransferase, mitochondrial membrane (r_2689)
   monolysocardiolipin (2-18:1, 3-18:0, 4-16:1) + phosphatidylcholine (1-16:1, 2-18:1) <=> 1-acylglycerophosphocholine (16:1) + cardiolipin (1-18:1, 2-18:1, 3-18:0, 4-16:1)  (mitochondrial membrane)

760. MLCL (1-16:0, 2-18:1, 4-16:1):PC (1-16:1, 2-18:1) acyltransferase, mitochondrial membrane (r_2785)
   monolysocardiolipin (1-16:0, 2-18:1, 4-16:1) + phosphatidylcholine (1-16:1, 2-18:1) <=> cardiolipin (1-16:0, 2-18:1, 3-18:1, 4-16:1) + 1-acylglycerophosphocholine (16:1)  (mitochondrial membrane)

761. CL (1-16:0, 2-18:1, 3-18:1, 4-16:1) phospholipase (1-position), mitochondrial membrane (r_2599)
   H2O + cardiolipin (1-16:0, 2-18:1, 3-18:1, 4-16:1) => H+ + palmitate + monolysocardiolipin (2-18:1, 3-18:1, 4-16:1)  (mitochondrial membrane)

762. MLCL (1-16:0, 2-18:1, 4-16:1):PC (1-18:0, 2-18:1) acyltransferase, mitochondrial membrane (r_2786)
   monolysocardiolipin (1-16:0, 2-18:1, 4-16:1) + phosphatidylcholine (1-18:0, 2-18:1) <=> cardiolipin (1-16:0, 2-18:1, 3-18:1, 4-16:1) + 1-acylglycerophosphocholine (18:0)  (mitochondrial membrane)

763. MLCL (1-16:0, 2-18:1, 4-16:1):PC (1-18:1, 2-18:1) acyltransferase, mitochondrial membrane (r_2787)
   monolysocardiolipin (1-16:0, 2-18:1, 4-16:1) + phosphatidylcholine (1-18:1, 2-18:1) <=> cardiolipin (1-16:0, 2-18:1, 3-18:1, 4-16:1) + 1-acylglycerophosphocholine (18:1)  (mitochondrial membrane)

764. MLCL (1-16:0, 2-18:1, 4-16:1):PC (1-16:0, 2-18:1) acyltransferase, mitochondrial membrane (r_2784)
   monolysocardiolipin (1-16:0, 2-18:1, 4-16:1) + phosphatidylcholine (1-16:0, 2-18:1) <=> cardiolipin (1-16:0, 2-18:1, 3-18:1, 4-16:1) + 1-acylglycerophosphocholine (16:0)  (mitochondrial membrane)

765. MLCL (2-18:1, 3-16:1, 4-16:1):PC (1-16:0, 2-18:1) acyltransferase, mitochondrial membrane (r_2680)
   monolysocardiolipin (2-18:1, 3-16:1, 4-16:1) + phosphatidylcholine (1-16:0, 2-18:1) <=> 1-acylglycerophosphocholine (16:0) + cardiolipin (1-18:1, 2-18:1, 3-16:1, 4-16:1)  (mitochondrial membrane)

766. MLCL (1-16:1, 2-16:1, 4-18:1):PC (1-16:0, 2-18:1) acyltransferase, mitochondrial membrane (r_2744)
   monolysocardiolipin (1-16:1, 2-16:1, 4-18:1) + phosphatidylcholine (1-16:0, 2-18:1) <=> 1-acylglycerophosphocholine (16:0) + cardiolipin (1-16:1, 2-16:1, 3-18:1, 4-18:1)  (mitochondrial membrane)

767. MLCL (1-18:0, 2-16:1, 4-16:1):PC (1-16:0, 2-16:1) acyltransferase, mitochondrial membrane (r_2748)
   monolysocardiolipin (1-18:0, 2-16:1, 4-16:1) + phosphatidylcholine (1-16:0, 2-16:1) <=> cardiolipin (1-18:0, 2-16:1, 3-16:1, 4-16:1) + 1-acylglycerophosphocholine (16:0)  (mitochondrial membrane)

768. CL (1-18:0, 2-16:1, 3-16:1, 4-16:1) phospholipase (1-position), mitochondrial membrane (r_2591)
   H2O + cardiolipin (1-18:0, 2-16:1, 3-16:1, 4-16:1) => H+ + monolysocardiolipin (2-16:1, 3-16:1, 4-16:1) + stearate  (mitochondrial membrane)

769. MLCL (1-18:0, 2-16:1, 4-16:1):PC (1-16:1, 2-16:1) acyltransferase, mitochondrial membrane (r_2749)
   monolysocardiolipin (1-18:0, 2-16:1, 4-16:1) + phosphatidylcholine (1-16:1, 2-16:1) <=> cardiolipin (1-18:0, 2-16:1, 3-16:1, 4-16:1) + 1-acylglycerophosphocholine (16:1)  (mitochondrial membrane)

770. MLCL (1-18:0, 2-16:1, 4-16:1):PC (1-18:1, 2-16:1) acyltransferase, mitochondrial membrane (r_2751)
   monolysocardiolipin (1-18:0, 2-16:1, 4-16:1) + phosphatidylcholine (1-18:1, 2-16:1) <=> cardiolipin (1-18:0, 2-16:1, 3-16:1, 4-16:1) + 1-acylglycerophosphocholine (18:1)  (mitochondrial membrane)

771. MLCL (1-18:0, 2-16:1, 4-16:1):PC (1-18:0, 2-16:1) acyltransferase, mitochondrial membrane (r_2750)
   monolysocardiolipin (1-18:0, 2-16:1, 4-16:1) + phosphatidylcholine (1-18:0, 2-16:1) <=> cardiolipin (1-18:0, 2-16:1, 3-16:1, 4-16:1) + 1-acylglycerophosphocholine (18:0)  (mitochondrial membrane)

772. MLCL (1-16:0, 2-18:1, 4-16:1):PC (1-18:0, 2-16:1) acyltransferase, mitochondrial membrane (r_2782)
   monolysocardiolipin (1-16:0, 2-18:1, 4-16:1) + phosphatidylcholine (1-18:0, 2-16:1) <=> cardiolipin (1-16:0, 2-18:1, 3-16:1, 4-16:1) + 1-acylglycerophosphocholine (18:0)  (mitochondrial membrane)

773. MLCL (1-16:0, 2-18:1, 4-16:1):PC (1-16:1, 2-16:1) acyltransferase, mitochondrial membrane (r_2781)
   monolysocardiolipin (1-16:0, 2-18:1, 4-16:1) + phosphatidylcholine (1-16:1, 2-16:1) <=> cardiolipin (1-16:0, 2-18:1, 3-16:1, 4-16:1) + 1-acylglycerophosphocholine (16:1)  (mitochondrial membrane)

774. MLCL (1-16:0, 2-18:1, 4-16:1):PC (1-16:0, 2-16:1) acyltransferase, mitochondrial membrane (r_2780)
   monolysocardiolipin (1-16:0, 2-18:1, 4-16:1) + phosphatidylcholine (1-16:0, 2-16:1) <=> cardiolipin (1-16:0, 2-18:1, 3-16:1, 4-16:1) + 1-acylglycerophosphocholine (16:0)  (mitochondrial membrane)

775. MLCL (2-16:1, 3-16:0, 4-16:1):PC (1-16:0, 2-18:1) acyltransferase, mitochondrial membrane (r_2624)
   monolysocardiolipin (2-16:1, 3-16:0, 4-16:1) + phosphatidylcholine (1-16:0, 2-18:1) <=> cardiolipin (1-18:1, 2-16:1, 3-16:0, 4-16:1) + 1-acylglycerophosphocholine (16:0)  (mitochondrial membrane)

776. CL (1-18:1, 2-16:1, 3-16:0, 4-16:1) phospholipase (3-position), mitochondrial membrane (r_2611)
   H2O + cardiolipin (1-18:1, 2-16:1, 3-16:0, 4-16:1) => H+ + palmitate + monolysocardiolipin (1-18:1, 2-16:1, 4-16:1)  (mitochondrial membrane)

777. MLCL (2-16:1, 3-16:0, 4-16:1):PC (1-16:1, 2-18:1) acyltransferase, mitochondrial membrane (r_2625)
   monolysocardiolipin (2-16:1, 3-16:0, 4-16:1) + phosphatidylcholine (1-16:1, 2-18:1) <=> cardiolipin (1-18:1, 2-16:1, 3-16:0, 4-16:1) + 1-acylglycerophosphocholine (16:1)  (mitochondrial membrane)

778. MLCL (2-16:1, 3-16:0, 4-16:1):PC (1-18:1, 2-18:1) acyltransferase, mitochondrial membrane (r_2627)
   monolysocardiolipin (2-16:1, 3-16:0, 4-16:1) + phosphatidylcholine (1-18:1, 2-18:1) <=> cardiolipin (1-18:1, 2-16:1, 3-16:0, 4-16:1) + 1-acylglycerophosphocholine (18:1)  (mitochondrial membrane)

779. MLCL (2-16:1, 3-16:0, 4-16:1):PC (1-18:0, 2-18:1) acyltransferase, mitochondrial membrane (r_2626)
   monolysocardiolipin (2-16:1, 3-16:0, 4-16:1) + phosphatidylcholine (1-18:0, 2-18:1) <=> cardiolipin (1-18:1, 2-16:1, 3-16:0, 4-16:1) + 1-acylglycerophosphocholine (18:0)  (mitochondrial membrane)

780. MLCL (2-16:1, 3-18:0, 4-16:1):PC (1-18:0, 2-18:1) acyltransferase, mitochondrial membrane (r_2642)
   monolysocardiolipin (2-16:1, 3-18:0, 4-16:1) + phosphatidylcholine (1-18:0, 2-18:1) <=> cardiolipin (1-18:1, 2-16:1, 3-18:0, 4-16:1) + 1-acylglycerophosphocholine (18:0)  (mitochondrial membrane)

781. MLCL (1-16:0, 2-18:1, 4-18:1):PC (1-18:0, 2-16:1) acyltransferase, mitochondrial membrane (r_2790)
   monolysocardiolipin (1-16:0, 2-18:1, 4-18:1) + phosphatidylcholine (1-18:0, 2-16:1) <=> cardiolipin (1-16:0, 2-18:1, 3-16:1, 4-18:1) + 1-acylglycerophosphocholine (18:0)  (mitochondrial membrane)

782. MLCL (1-16:0, 2-18:1, 4-18:1):PC (1-18:1, 2-16:1) acyltransferase, mitochondrial membrane (r_2791)
   monolysocardiolipin (1-16:0, 2-18:1, 4-18:1) + phosphatidylcholine (1-18:1, 2-16:1) <=> cardiolipin (1-16:0, 2-18:1, 3-16:1, 4-18:1) + 1-acylglycerophosphocholine (18:1)  (mitochondrial membrane)

783. MLCL (1-16:0, 2-18:1, 4-18:1):PC (1-16:1, 2-16:1) acyltransferase, mitochondrial membrane (r_2789)
   monolysocardiolipin (1-16:0, 2-18:1, 4-18:1) + phosphatidylcholine (1-16:1, 2-16:1) <=> cardiolipin (1-16:0, 2-18:1, 3-16:1, 4-18:1) + 1-acylglycerophosphocholine (16:1)  (mitochondrial membrane)

784. CL (1-16:0, 2-18:1, 3-16:1, 4-18:1) phospholipase (1-position), mitochondrial membrane (r_2601)
   H2O + cardiolipin (1-16:0, 2-18:1, 3-16:1, 4-18:1) => H+ + palmitate + monolysocardiolipin (2-18:1, 3-16:1, 4-18:1)  (mitochondrial membrane)

785. MLCL (2-18:1, 3-16:1, 4-18:1):PC (1-16:1, 2-18:1) acyltransferase, mitochondrial membrane (r_2713)
   monolysocardiolipin (2-18:1, 3-16:1, 4-18:1) + phosphatidylcholine (1-16:1, 2-18:1) <=> 1-acylglycerophosphocholine (16:1) + cardiolipin (1-18:1, 2-18:1, 3-16:1, 4-18:1)  (mitochondrial membrane)

786. MLCL (1-16:0, 2-18:1, 4-18:1):PC (1-16:1, 2-18:1) acyltransferase, mitochondrial membrane (r_2793)
   monolysocardiolipin (1-16:0, 2-18:1, 4-18:1) + phosphatidylcholine (1-16:1, 2-18:1) <=> 1-acylglycerophosphocholine (16:1) + cardiolipin (1-16:0, 2-18:1, 3-18:1, 4-18:1)  (mitochondrial membrane)

787. MLCL (1-16:1, 2-18:1, 4-18:1):PC (1-16:1, 2-18:1) acyltransferase, mitochondrial membrane (r_2809)
   monolysocardiolipin (1-16:1, 2-18:1, 4-18:1) + phosphatidylcholine (1-16:1, 2-18:1) <=> 1-acylglycerophosphocholine (16:1) + cardiolipin (1-16:1, 2-18:1, 3-18:1, 4-18:1)  (mitochondrial membrane)

788. MLCL (1-16:1, 2-16:1, 4-18:1):PC (1-16:1, 2-18:1) acyltransferase, mitochondrial membrane (r_2745)
   monolysocardiolipin (1-16:1, 2-16:1, 4-18:1) + phosphatidylcholine (1-16:1, 2-18:1) <=> 1-acylglycerophosphocholine (16:1) + cardiolipin (1-16:1, 2-16:1, 3-18:1, 4-18:1)  (mitochondrial membrane)

789. MLCL (2-18:1, 3-16:0, 4-16:1):PC (1-16:1, 2-16:1) acyltransferase, mitochondrial membrane (r_2669)
   monolysocardiolipin (2-18:1, 3-16:0, 4-16:1) + phosphatidylcholine (1-16:1, 2-16:1) <=> cardiolipin (1-16:1, 2-18:1, 3-16:0, 4-16:1) + 1-acylglycerophosphocholine (16:1)  (mitochondrial membrane)

790. CL (1-16:1, 2-18:1, 3-16:0, 4-16:1) phospholipase (3-position), mitochondrial membrane (r_2617)
   H2O + cardiolipin (1-16:1, 2-18:1, 3-16:0, 4-16:1) => H+ + palmitate + monolysocardiolipin (1-16:1, 2-18:1, 4-16:1)  (mitochondrial membrane)

791. MLCL (2-18:1, 3-16:0, 4-16:1):PC (1-16:0, 2-16:1) acyltransferase, mitochondrial membrane (r_2668)
   monolysocardiolipin (2-18:1, 3-16:0, 4-16:1) + phosphatidylcholine (1-16:0, 2-16:1) <=> cardiolipin (1-16:1, 2-18:1, 3-16:0, 4-16:1) + 1-acylglycerophosphocholine (16:0)  (mitochondrial membrane)

792. MLCL (2-18:1, 3-16:0, 4-16:1):PC (1-18:0, 2-16:1) acyltransferase, mitochondrial membrane (r_2670)
   monolysocardiolipin (2-18:1, 3-16:0, 4-16:1) + phosphatidylcholine (1-18:0, 2-16:1) <=> cardiolipin (1-16:1, 2-18:1, 3-16:0, 4-16:1) + 1-acylglycerophosphocholine (18:0)  (mitochondrial membrane)

793. MLCL (2-18:1, 3-16:0, 4-16:1):PC (1-18:1, 2-16:1) acyltransferase, mitochondrial membrane (r_2671)
   monolysocardiolipin (2-18:1, 3-16:0, 4-16:1) + phosphatidylcholine (1-18:1, 2-16:1) <=> cardiolipin (1-16:1, 2-18:1, 3-16:0, 4-16:1) + 1-acylglycerophosphocholine (18:1)  (mitochondrial membrane)

794. MLCL (1-16:0, 2-18:1, 4-18:1):PC (1-18:1, 2-18:1) acyltransferase, mitochondrial membrane (r_2795)
   monolysocardiolipin (1-16:0, 2-18:1, 4-18:1) + phosphatidylcholine (1-18:1, 2-18:1) <=> 1-acylglycerophosphocholine (18:1) + cardiolipin (1-16:0, 2-18:1, 3-18:1, 4-18:1)  (mitochondrial membrane)

795. MLCL (1-16:1, 2-16:1, 4-18:1):PC (1-18:1, 2-18:1) acyltransferase, mitochondrial membrane (r_2747)
   monolysocardiolipin (1-16:1, 2-16:1, 4-18:1) + phosphatidylcholine (1-18:1, 2-18:1) <=> 1-acylglycerophosphocholine (18:1) + cardiolipin (1-16:1, 2-16:1, 3-18:1, 4-18:1)  (mitochondrial membrane)

796. MLCL (1-18:0, 2-16:1, 4-18:1):PC (1-18:1, 2-18:1) acyltransferase, mitochondrial membrane (r_2763)
   monolysocardiolipin (1-18:0, 2-16:1, 4-18:1) + phosphatidylcholine (1-18:1, 2-18:1) <=> 1-acylglycerophosphocholine (18:1) + cardiolipin (1-18:0, 2-16:1, 3-18:1, 4-18:1)  (mitochondrial membrane)

797. MLCL (2-18:1, 3-16:0, 4-16:1):PC (1-18:1, 2-18:1) acyltransferase, mitochondrial membrane (r_2675)
   monolysocardiolipin (2-18:1, 3-16:0, 4-16:1) + phosphatidylcholine (1-18:1, 2-18:1) <=> 1-acylglycerophosphocholine (18:1) + cardiolipin (1-18:1, 2-18:1, 3-16:0, 4-16:1)  (mitochondrial membrane)

798. MLCL (1-18:1, 2-16:1, 4-18:1):PC (1-18:1, 2-18:1) acyltransferase, mitochondrial membrane (r_2779)
   monolysocardiolipin (1-18:1, 2-16:1, 4-18:1) + phosphatidylcholine (1-18:1, 2-18:1) <=> 1-acylglycerophosphocholine (18:1) + cardiolipin (1-18:1, 2-16:1, 3-18:1, 4-18:1)  (mitochondrial membrane)

799. MLCL (2-16:1, 3-18:0, 4-16:1):PC (1-18:1, 2-16:1) acyltransferase, mitochondrial membrane (r_2639)
   monolysocardiolipin (2-16:1, 3-18:0, 4-16:1) + phosphatidylcholine (1-18:1, 2-16:1) <=> cardiolipin (1-16:1, 2-16:1, 3-18:0, 4-16:1) + 1-acylglycerophosphocholine (18:1)  (mitochondrial membrane)

800. MLCL (2-18:1, 3-16:0, 4-18:1):PC (1-18:1, 2-16:1) acyltransferase, mitochondrial membrane (r_2703)
   monolysocardiolipin (2-18:1, 3-16:0, 4-18:1) + phosphatidylcholine (1-18:1, 2-16:1) <=> cardiolipin (1-16:1, 2-18:1, 3-16:0, 4-18:1) + 1-acylglycerophosphocholine (18:1)  (mitochondrial membrane)

801. CL (1-16:1, 2-18:1, 3-16:0, 4-18:1) phospholipase (3-position), mitochondrial membrane (r_2619)
   H2O + cardiolipin (1-16:1, 2-18:1, 3-16:0, 4-18:1) => H+ + palmitate + monolysocardiolipin (1-16:1, 2-18:1, 4-18:1)  (mitochondrial membrane)

802. MLCL (2-18:1, 3-16:0, 4-18:1):PC (1-18:0, 2-16:1) acyltransferase, mitochondrial membrane (r_2702)
   monolysocardiolipin (2-18:1, 3-16:0, 4-18:1) + phosphatidylcholine (1-18:0, 2-16:1) <=> cardiolipin (1-16:1, 2-18:1, 3-16:0, 4-18:1) + 1-acylglycerophosphocholine (18:0)  (mitochondrial membrane)

803. MLCL (2-18:1, 3-16:0, 4-18:1):PC (1-16:0, 2-16:1) acyltransferase, mitochondrial membrane (r_2700)
   monolysocardiolipin (2-18:1, 3-16:0, 4-18:1) + phosphatidylcholine (1-16:0, 2-16:1) <=> cardiolipin (1-16:1, 2-18:1, 3-16:0, 4-18:1) + 1-acylglycerophosphocholine (16:0)  (mitochondrial membrane)

804. MLCL (2-18:1, 3-16:0, 4-18:1):PC (1-16:1, 2-16:1) acyltransferase, mitochondrial membrane (r_2701)
   monolysocardiolipin (2-18:1, 3-16:0, 4-18:1) + phosphatidylcholine (1-16:1, 2-16:1) <=> cardiolipin (1-16:1, 2-18:1, 3-16:0, 4-18:1) + 1-acylglycerophosphocholine (16:1)  (mitochondrial membrane)

805. MLCL (1-18:0, 2-16:1, 4-18:1):PC (1-16:1, 2-16:1) acyltransferase, mitochondrial membrane (r_2757)
   monolysocardiolipin (1-18:0, 2-16:1, 4-18:1) + phosphatidylcholine (1-16:1, 2-16:1) <=> cardiolipin (1-18:0, 2-16:1, 3-16:1, 4-18:1) + 1-acylglycerophosphocholine (16:1)  (mitochondrial membrane)

806. CL (1-18:0, 2-16:1, 3-16:1, 4-18:1) phospholipase (1-position), mitochondrial membrane (r_2595)
   H2O + cardiolipin (1-18:0, 2-16:1, 3-16:1, 4-18:1) => H+ + monolysocardiolipin (2-16:1, 3-16:1, 4-18:1) + stearate  (mitochondrial membrane)

807. MLCL (1-18:0, 2-16:1, 4-18:1):PC (1-16:0, 2-16:1) acyltransferase, mitochondrial membrane (r_2756)
   monolysocardiolipin (1-18:0, 2-16:1, 4-18:1) + phosphatidylcholine (1-16:0, 2-16:1) <=> cardiolipin (1-18:0, 2-16:1, 3-16:1, 4-18:1) + 1-acylglycerophosphocholine (16:0)  (mitochondrial membrane)

808. MLCL (1-18:0, 2-16:1, 4-18:1):PC (1-18:0, 2-16:1) acyltransferase, mitochondrial membrane (r_2758)
   monolysocardiolipin (1-18:0, 2-16:1, 4-18:1) + phosphatidylcholine (1-18:0, 2-16:1) <=> cardiolipin (1-18:0, 2-16:1, 3-16:1, 4-18:1) + 1-acylglycerophosphocholine (18:0)  (mitochondrial membrane)

809. MLCL (1-18:0, 2-16:1, 4-18:1):PC (1-18:1, 2-16:1) acyltransferase, mitochondrial membrane (r_2759)
   monolysocardiolipin (1-18:0, 2-16:1, 4-18:1) + phosphatidylcholine (1-18:1, 2-16:1) <=> cardiolipin (1-18:0, 2-16:1, 3-16:1, 4-18:1) + 1-acylglycerophosphocholine (18:1)  (mitochondrial membrane)